# Metabolic pathways - Skermania pinensis (part 2 of 8)
KEGG pathway spin01100
Organism: Skermania pinensis (Prokaryotes > Bacteria > Actinomycetota > Skermania)
Genes are placed on KEGG's reference pathway by orthology. The organism may not use every step.

Citrate cycle (TCA cycle, Krebs cycle) (module M00009, complete in this genome):
9) Fumarate <=> (S)-Malate. (S)-Malate <=> Fumarate + H2O (R01082, EC 4.2.1.2). Catalysed by fumarate hydratase, class II: KV203_13995.
10) (S)-Malate <=> Oxaloacetate. (S)-Malate + Quinone <=> Oxaloacetate + Hydroquinone (R00361, EC 1.1.5.4). Catalysed by malate dehydrogenase (quinone): mqo (KV203_11905).

Valine/isoleucine biosynthesis, pyruvate => valine / 2-oxobutanoate => isoleucine (module M00019, complete in this genome):
1) Pyruvate <=> (S)-2-Acetolactate. (S)-2-Acetolactate + CO2 <=> 2 Pyruvate (R00226, EC 2.2.1.6). Catalysed by acetolactate synthase I/II/III large subunit: KV203_08210, KV203_12460; acetolactate synthase I/III small subunit: ilvN (KV203_12455).
2) (S)-2-Acetolactate <=> 3-Hydroxy-3-methyl-2-oxobutanoic acid (R05071, EC 1.1.1.86). Catalysed by ketol-acid reductoisomerase: ilvC (KV203_12450).
3) 3-Hydroxy-3-methyl-2-oxobutanoic acid => (R)-2,3-Dihydroxy-3-methylbutanoate. (R)-2,3-Dihydroxy-3-methylbutanoate + NADP+ <=> 3-Hydroxy-3-methyl-2-oxobutanoic acid + NADPH + H+ (R04440, EC 1.1.1.86). Catalysed by ketol-acid reductoisomerase: ilvC.
- Alternative to steps 2-3: (S)-2-Acetolactate => (R)-2,3-Dihydroxy-3-methylbutanoate. (R)-2,3-Dihydroxy-3-methylbutanoate + NADP+ <=> (S)-2-Acetolactate + NADPH + H+ (R04439, EC 1.1.1.86). Catalysed by ketol-acid reductoisomerase: ilvC.
4) (R)-2,3-Dihydroxy-3-methylbutanoate <=> 3-Methyl-2-oxobutanoic acid. (R)-2,3-Dihydroxy-3-methylbutanoate <=> 3-Methyl-2-oxobutanoic acid + H2O (R04441, EC 4.2.1.9). Catalysed by dihydroxy-acid dehydratase: ilvD (KV203_12470).
5) 3-Methyl-2-oxobutanoic acid <=> L-Valine. L-Valine + 2-Oxoglutarate <=> 3-Methyl-2-oxobutanoic acid + L-Glutamate (R01214, EC 2.6.1.42). Catalysed by branched-chain amino acid aminotransferase: KV203_06725.
6) New starting compound: 2-Oxobutanoate <=> (S)-2-Aceto-2-hydroxybutanoate. Pyruvate + 2-Oxobutanoate <=> (S)-2-Aceto-2-hydroxybutanoate + CO2 (R08648, EC 2.2.1.6). Catalysed by acetolactate synthase I/II/III large subunit: KV203_08210, KV203_12460; acetolactate synthase I/III small subunit: ilvN.
7) (S)-2-Aceto-2-hydroxybutanoate <=> (R)-3-Hydroxy-3-methyl-2-oxopentanoate (R05069, EC 1.1.1.86). Catalysed by ketol-acid reductoisomerase: ilvC.
8) (R)-3-Hydroxy-3-methyl-2-oxopentanoate => (R)-2,3-Dihydroxy-3-methylpentanoate. (R)-2,3-Dihydroxy-3-methylpentanoate + NADP+ <=> (R)-3-Hydroxy-3-methyl-2-oxopentanoate + NADPH + H+ (R05068, EC 1.1.1.86). Catalysed by ketol-acid reductoisomerase: ilvC.
9) (R)-2,3-Dihydroxy-3-methylpentanoate <=> (S)-3-Methyl-2-oxopentanoic acid. (R)-2,3-Dihydroxy-3-methylpentanoate <=> (S)-3-Methyl-2-oxopentanoic acid + H2O (R05070, EC 4.2.1.9). Catalysed by dihydroxy-acid dehydratase: ilvD.
10) (S)-3-Methyl-2-oxopentanoic acid <=> L-Isoleucine. L-Isoleucine + 2-Oxoglutarate <=> (S)-3-Methyl-2-oxopentanoic acid + L-Glutamate (R02199, EC 2.6.1.42). Catalysed by branched-chain amino acid aminotransferase: KV203_06725.

De novo purine biosynthesis, PRPP + glutamine => IMP (module M00048, complete in this genome):
1) 5-Phospho-alpha-D-ribose 1-diphosphate + L-Glutamine <=> 5-Phosphoribosylamine. 5-Phosphoribosylamine + Diphosphate + L-Glutamate <=> L-Glutamine + 5-Phospho-alpha-D-ribose 1-diphosphate + H2O (R01072, EC 2.4.2.14). Catalysed by amidophosphoribosyltransferase: purF (KV203_16855).
2) 5-Phosphoribosylamine <=> 5'-Phosphoribosylglycinamide. ATP + 5-Phosphoribosylamine + Glycine <=> ADP + Orthophosphate + 5'-Phosphoribosylglycinamide (R04144, EC 6.3.4.13). Catalysed by phosphoribosylamine---glycine ligase: purD (KV203_16975).
3) 5'-Phosphoribosylglycinamide <=> 5'-Phosphoribosyl-N-formylglycinamide. 10-Formyltetrahydrofolate + 5'-Phosphoribosylglycinamide <=> Tetrahydrofolate + 5'-Phosphoribosyl-N-formylglycinamide (R04325, EC 2.1.2.2). Catalysed by phosphoribosylglycinamide formyltransferase 1: purN (KV203_15225).
4) 5'-Phosphoribosyl-N-formylglycinamide <=> 2-(Formamido)-N1-(5'-phosphoribosyl)acetamidine. ATP + 5'-Phosphoribosyl-N-formylglycinamide + L-Glutamine + H2O <=> ADP + Orthophosphate + 2-(Formamido)-N1-(5'-phosphoribosyl)acetamidine + L-Glutamate (R04463, EC 6.3.5.3). Catalysed by phosphoribosylformylglycinamidine synthase subunit PurS: purS (KV203_16905); phosphoribosylformylglycinamidine synthase subunit PurQ / glutaminase: purQ (KV203_16900); phosphoribosylformylglycinamidine synthase subunit PurL: purL (KV203_16880).
5) 2-(Formamido)-N1-(5'-phosphoribosyl)acetamidine <=> Aminoimidazole ribotide. ATP + 2-(Formamido)-N1-(5'-phosphoribosyl)acetamidine <=> ADP + Orthophosphate + Aminoimidazole ribotide (R04208, EC 6.3.3.1). Catalysed by phosphoribosylformylglycinamidine cyclo-ligase: purM (KV203_16850).
6) Aminoimidazole ribotide <=> 5-Carboxyamino-1-(5-phospho-D-ribosyl)imidazole. ATP + Aminoimidazole ribotide + HCO3- <=> ADP + Orthophosphate + 5-Carboxyamino-1-(5-phospho-D-ribosyl)imidazole (R07404, EC 6.3.4.18). Catalysed by 5-(carboxyamino)imidazole ribonucleotide synthase: KV203_15625.
7) 5-Carboxyamino-1-(5-phospho-D-ribosyl)imidazole <=> 1-(5-Phospho-D-ribosyl)-5-amino-4-imidazolecarboxylate (R07405, EC 5.4.99.18). Catalysed by 5-(carboxyamino)imidazole ribonucleotide mutase: purE (KV203_15620).
8) 1-(5-Phospho-D-ribosyl)-5-amino-4-imidazolecarboxylate <=> 1-(5'-Phosphoribosyl)-5-amino-4-(N-succinocarboxamide)-imidazole. ATP + 1-(5-Phospho-D-ribosyl)-5-amino-4-imidazolecarboxylate + L-Aspartate <=> ADP + Orthophosphate + 1-(5'-Phosphoribosyl)-5-amino-4-(N-succinocarboxamide)-imidazole (R04591, EC 6.3.2.6). Catalysed by phosphoribosylaminoimidazole-succinocarboxamide synthase: KV203_16940.
9) 1-(5'-Phosphoribosyl)-5-amino-4-(N-succinocarboxamide)-imidazole <=> 1-(5'-Phosphoribosyl)-5-amino-4-imidazolecarboxamide. 1-(5'-Phosphoribosyl)-5-amino-4-(N-succinocarboxamide)-imidazole <=> Fumarate + 1-(5'-Phosphoribosyl)-5-amino-4-imidazolecarboxamide (R04559, EC 4.3.2.2). Catalysed by adenylosuccinate lyase: purB (KV203_16955).
10) 1-(5'-Phosphoribosyl)-5-amino-4-imidazolecarboxamide <=> 1-(5'-Phosphoribosyl)-5-formamido-4-imidazolecarboxamide. 10-Formyltetrahydrofolate + 1-(5'-Phosphoribosyl)-5-amino-4-imidazolecarboxamide <=> Tetrahydrofolate + 1-(5'-Phosphoribosyl)-5-formamido-4-imidazolecarboxamide (R04560, EC 2.1.2.3). Catalysed by phosphoribosylaminoimidazolecarboxamide formyltransferase / IMP cyclohydrolase: purH (KV203_15220).
11) 1-(5'-Phosphoribosyl)-5-formamido-4-imidazolecarboxamide <=> IMP. IMP + H2O <=> 1-(5'-Phosphoribosyl)-5-formamido-4-imidazolecarboxamide (R01127, EC 3.5.4.10). Catalysed by phosphoribosylaminoimidazolecarboxamide formyltransferase / IMP cyclohydrolase: purH.

Glycolysis (Embden-Meyerhof pathway), glucose => pyruvate (module M00001, complete in this genome):
1) alpha-D-Glucose <=> alpha-D-Glucose 6-phosphate. ATP + alpha-D-Glucose <=> ADP + alpha-D-Glucose 6-phosphate (R01786, EC 2.7.1.2). Catalysed by glucokinase: KV203_06810, KV203_16450. Alternatively: Polyphosphate + alpha-D-Glucose <=> Polyphosphate + alpha-D-Glucose 6-phosphate (R02189, EC 2.7.1.63). Catalysed by polyphosphate glucokinase: KV203_18725.
2) alpha-D-Glucose 6-phosphate <=> D-Fructose 6-phosphate. Reaction R13199 (pgi), as in step 9 of module M00004.
3) D-Fructose 6-phosphate <=> D-Fructose 1,6-bisphosphate. ATP + D-Fructose 6-phosphate <=> ADP + D-Fructose 1,6-bisphosphate (R00756, EC 2.7.1.11). Catalysed by ATP-dependent phosphofructokinase / diphosphate-dependent phosphofructokinase: KV203_12495.
4) D-Fructose 1,6-bisphosphate <=> Glycerone phosphate + D-Glyceraldehyde 3-phosphate. Reaction R01068 (fbaA), as in step 5 of module M00165.
5) Glycerone phosphate <=> D-Glyceraldehyde 3-phosphate. Reaction R01015 (tpiA), as in step 4 of module M00165.
6) D-Glyceraldehyde 3-phosphate <=> 3-Phospho-D-glyceroyl phosphate. Reaction R01061 (gap), as in step 3 of module M00165.
7) 3-Phospho-D-glyceroyl phosphate <=> 3-Phospho-D-glycerate. Reaction R01512 (KV203_10440), as in step 2 of module M00165.
8) 3-Phospho-D-glycerate <=> 2-Phospho-D-glycerate. 2-Phospho-D-glycerate <=> 3-Phospho-D-glycerate (R01518, EC 5.4.2.11). Catalysed by 2,3-bisphosphoglycerate-dependent phosphoglycerate mutase: KV203_02825.
9) 2-Phospho-D-glycerate <=> Phosphoenolpyruvate. 2-Phospho-D-glycerate <=> Phosphoenolpyruvate + H2O (R00658, EC 4.2.1.11). Catalysed by enolase 1/2/3: eno (KV203_14310).
10) Phosphoenolpyruvate <=> Pyruvate. ATP + Pyruvate <=> ADP + Phosphoenolpyruvate (R00200, EC 2.7.1.40). Catalysed by pyruvate kinase: pyk (KV203_11480).

Histidine biosynthesis, PRPP => histidine (module M00026, complete in this genome):
1) 5-Phospho-alpha-D-ribose 1-diphosphate <=> 1-(5-Phospho-D-ribosyl)-ATP. 1-(5-Phospho-D-ribosyl)-ATP + Diphosphate <=> ATP + 5-Phospho-alpha-D-ribose 1-diphosphate (R01071, EC 2.4.2.17). Catalysed by ATP phosphoribosyltransferase: hisG (KV203_09745).
2) 1-(5-Phospho-D-ribosyl)-ATP <=> Phosphoribosyl-AMP. 1-(5-Phospho-D-ribosyl)-ATP + H2O <=> Phosphoribosyl-AMP + Diphosphate (R04035, EC 3.6.1.31). Catalysed by phosphoribosyl-ATP pyrophosphohydrolase: KV203_09750.
3) Phosphoribosyl-AMP <=> 5-(5-Phospho-D-ribosylaminoformimino)-1-(5-phosphoribosyl)-imidazole-4-carboxamide. Phosphoribosyl-AMP + H2O <=> 5-(5-Phospho-D-ribosylaminoformimino)-1-(5-phosphoribosyl)-imidazole-4-carboxamide (R04037, EC 3.5.4.19). Catalysed by phosphoribosyl-AMP cyclohydrolase: hisI (KV203_07365).
4) 5-(5-Phospho-D-ribosylaminoformimino)-1-(5-phosphoribosyl)-imidazole-4-carboxamide <=> N-(5'-Phospho-D-1'-ribulosylformimino)-5-amino-1-(5''-phospho-D-ribosyl)-4-imidazolecarboxamide (R04640, EC 5.3.1.16). Catalysed by phosphoribosyl isomerase A: priA (KV203_07350).
5) N-(5'-Phospho-D-1'-ribulosylformimino)-5-amino-1-(5''-phospho-D-ribosyl)-4-imidazolecarboxamide <=> D-erythro-1-(Imidazol-4-yl)glycerol 3-phosphate. N-(5'-Phospho-D-1'-ribulosylformimino)-5-amino-1-(5''-phospho-D-ribosyl)-4-imidazolecarboxamide + L-Glutamine <=> D-erythro-1-(Imidazol-4-yl)glycerol 3-phosphate + 1-(5'-Phosphoribosyl)-5-amino-4-imidazolecarboxamide + L-Glutamate (R04558, EC 4.3.2.10). Catalysed by imidazole glycerol-phosphate synthase subunit HisF: hisF (KV203_07360); imidazole glycerol-phosphate synthase subunit HisH: hisH (KV203_07340).
6) D-erythro-1-(Imidazol-4-yl)glycerol 3-phosphate <=> 3-(Imidazol-4-yl)-2-oxopropyl phosphate. D-erythro-1-(Imidazol-4-yl)glycerol 3-phosphate <=> 3-(Imidazol-4-yl)-2-oxopropyl phosphate + H2O (R03457, EC 4.2.1.19). Catalysed by imidazoleglycerol-phosphate dehydratase: hisB (KV203_07335).
7) 3-(Imidazol-4-yl)-2-oxopropyl phosphate <=> L-Histidinol phosphate. L-Histidinol phosphate + 2-Oxoglutarate <=> 3-(Imidazol-4-yl)-2-oxopropyl phosphate + L-Glutamate (R03243, EC 2.6.1.9). Catalysed by histidinol-phosphate aminotransferase: hisC (KV203_01155), cobC (KV203_06495), KV203_07330.
8) L-Histidinol phosphate <=> L-Histidinol. L-Histidinol phosphate + H2O <=> L-Histidinol + Orthophosphate (R03013, EC 3.1.3.15). Catalysed by histidinol-phosphatase: KV203_12985.
9) L-Histidinol <=> L-Histidinal. L-Histidinol + NAD+ <=> L-Histidinal + NADH + H+ (R03012, EC 1.1.1.23). Catalysed by histidinol dehydrogenase: hisD (KV203_07325).
10) L-Histidinal <=> L-Histidine. L-Histidinal + H2O + NAD+ <=> L-Histidine + NADH + H+ (R01163, EC 1.1.1.23). Catalysed by histidinol dehydrogenase: hisD.

Lysine biosynthesis, succinyl-DAP pathway, aspartate => lysine (module M00016, complete in this genome):
1) L-Aspartate <=> 4-Phospho-L-aspartate. ATP + L-Aspartate <=> ADP + 4-Phospho-L-aspartate (R00480, EC 2.7.2.4). Catalysed by aspartate kinase: KV203_01650.
2) 4-Phospho-L-aspartate <=> L-Aspartate 4-semialdehyde. L-Aspartate 4-semialdehyde + Orthophosphate + NADP+ <=> 4-Phospho-L-aspartate + NADPH + H+ (R02291, EC 1.2.1.11). Catalysed by aspartate-semialdehyde dehydrogenase: KV203_01655.
3) L-Aspartate 4-semialdehyde <=> (2S,4S)-4-Hydroxy-2,3,4,5-tetrahydrodipicolinate. L-Aspartate 4-semialdehyde + Pyruvate <=> (2S,4S)-4-Hydroxy-2,3,4,5-tetrahydrodipicolinate + H2O (R10147, EC 4.3.3.7). Catalysed by 4-hydroxy-tetrahydrodipicolinate synthase: dapA (KV203_11600).
4) (2S,4S)-4-Hydroxy-2,3,4,5-tetrahydrodipicolinate <=> 2,3,4,5-Tetrahydrodipicolinate. 2,3,4,5-Tetrahydrodipicolinate + NAD+ + H2O <=> (2S,4S)-4-Hydroxy-2,3,4,5-tetrahydrodipicolinate + NADH + H+ (R04198, EC 1.17.1.8). Catalysed by 4-hydroxy-tetrahydrodipicolinate reductase: dapB (KV203_11675), KV203_13535. Alternatively: 2,3,4,5-Tetrahydrodipicolinate + NADP+ + H2O <=> (2S,4S)-4-Hydroxy-2,3,4,5-tetrahydrodipicolinate + NADPH + H+ (R04199, EC 1.17.1.8). Catalysed by 4-hydroxy-tetrahydrodipicolinate reductase: dapB, KV203_13535.
5) 2,3,4,5-Tetrahydrodipicolinate <=> N-Succinyl-2-L-amino-6-oxoheptanedioate. Succinyl-CoA + 2,3,4,5-Tetrahydrodipicolinate + H2O <=> CoA + N-Succinyl-2-L-amino-6-oxoheptanedioate (R04365, EC 2.3.1.117). Catalysed by 2,3,4,5-tetrahydropyridine-2,6-dicarboxylate N-succinyltransferase: dapD (KV203_14855).
6) N-Succinyl-2-L-amino-6-oxoheptanedioate <=> N-Succinyl-LL-2,6-diaminoheptanedioate. N-Succinyl-LL-2,6-diaminoheptanedioate + 2-Oxoglutarate <=> N-Succinyl-2-L-amino-6-oxoheptanedioate + L-Glutamate (R04475, EC 2.6.1.17). Catalysed by acetylornithine/N-succinyldiaminopimelate aminotransferase: KV203_11150; N-succinyldiaminopimelate aminotransferase: KV203_16385.
7) N-Succinyl-LL-2,6-diaminoheptanedioate <=> LL-2,6-Diaminoheptanedioate. N-Succinyl-LL-2,6-diaminoheptanedioate + H2O <=> Succinate + LL-2,6-Diaminoheptanedioate (R02734, EC 3.5.1.18). Catalysed by succinyl-diaminopimelate desuccinylase: dapE (KV203_14820).
8) LL-2,6-Diaminoheptanedioate <=> meso-2,6-Diaminoheptanedioate (R02735, EC 5.1.1.7). Catalysed by diaminopimelate epimerase: dapF (KV203_07470).
9) meso-2,6-Diaminoheptanedioate <=> L-Lysine. meso-2,6-Diaminoheptanedioate <=> L-Lysine + CO2 (R00451, EC 4.1.1.20). Catalysed by diaminopimelate decarboxylase: lysA (KV203_04950).

Cobalamin biosynthesis, cobyrinate a,c-diamide => cobalamin (module M00122, complete in this genome):
1) Cob(II)yrinate a,c diamide <=> Adenosyl cobyrinate a,c diamide. 2 ATP + 2 Cob(II)yrinate a,c diamide + [Reduced NADPH---hemoprotein reductase] <=> 2 Triphosphate + 2 Adenosyl cobyrinate a,c diamide + [Oxidized NADPH---hemoprotein reductase] (R12184, EC 2.5.1.17). Catalysed by cob(I)alamin adenosyltransferase: KV203_05060; cob(I)alamin adenosyltransferase: cobO (KV203_11895).
2) Adenosyl cobyrinate a,c diamide <=> Adenosyl cobyrinate hexaamide. Adenosyl cobyrinate a,c diamide + 4 L-Glutamine + 4 ATP + 4 H2O <=> Adenosyl cobyrinate hexaamide + 4 L-Glutamate + 4 Orthophosphate + 4 ADP (R05225, EC 6.3.5.10). Catalysed by adenosylcobyric acid synthase: KV203_11960.
3) Adenosyl cobyrinate hexaamide <=> Adenosyl cobinamide. ATP + Adenosyl cobyrinate hexaamide + (R)-1-Aminopropan-2-ol <=> ADP + Orthophosphate + Adenosyl cobinamide (R07302, EC 6.3.1.10). Catalysed by adenosylcobinamide-phosphate synthase: KV203_06475.
4) Adenosyl cobinamide <=> Adenosyl cobinamide phosphate. Adenosyl cobinamide + ATP <=> Adenosyl cobinamide phosphate + ADP (R05221, EC 2.7.1.156). Catalysed by adenosylcobinamide kinase / adenosylcobinamide-phosphate guanylyltransferase: KV203_06755. Alternatively: Adenosyl cobinamide + GTP <=> Adenosyl cobinamide phosphate + GDP (R06558, EC 2.7.1.156). Catalysed by adenosylcobinamide kinase / adenosylcobinamide-phosphate guanylyltransferase: KV203_06755.
- Alternative to steps 3-4: Adenosyl cobyrinate hexaamide <=> Adenosyl cobinamide phosphate. Adenosyl cobyrinate hexaamide + D-1-Aminopropan-2-ol O-phosphate + ATP <=> Adenosyl cobinamide phosphate + ADP + Orthophosphate (R06529, EC 6.3.1.10). Catalysed by adenosylcobinamide-phosphate synthase: KV203_06475.
5) Adenosyl cobinamide phosphate <=> Adenosine-GDP-cobinamide. Adenosyl cobinamide phosphate + GTP <=> Adenosine-GDP-cobinamide + Diphosphate (R05222, EC 2.7.7.62). Catalysed by adenosylcobinamide kinase / adenosylcobinamide-phosphate guanylyltransferase: KV203_06755.
6) New starting compound: Dimethylbenzimidazole <=> N1-(5-Phospho-alpha-D-ribosyl)-5,6-dimethylbenzimidazole. Nicotinate D-ribonucleotide + Dimethylbenzimidazole <=> Nicotinate + N1-(5-Phospho-alpha-D-ribosyl)-5,6-dimethylbenzimidazole + H+ (R04148, EC 2.4.2.21). Catalysed by nicotinate-nucleotide--dimethylbenzimidazole phosphoribosyltransferase: cobT (KV203_06750).
7) N1-(5-Phospho-alpha-D-ribosyl)-5,6-dimethylbenzimidazole <=> alpha-Ribazole. N1-(5-Phospho-alpha-D-ribosyl)-5,6-dimethylbenzimidazole + H2O <=> alpha-Ribazole + Orthophosphate (R04594, EC 3.1.3.73). Catalysed by ribonuclease H / adenosylcobalamin/alpha-ribazole phosphatase: KV203_06510.
8) Adenosine-GDP-cobinamide + alpha-Ribazole <=> Cobamide coenzyme. Cobamide coenzyme + GMP <=> Adenosine-GDP-cobinamide + alpha-Ribazole (R05223, EC 2.7.8.26). Catalysed by adenosylcobinamide-GDP ribazoletransferase: KV203_06745.

Meromycolic acid biosynthesis, initiation and elongation FAS II (KasA) (module M00885, complete in this genome):
1) Acetyl-CoA <=> Malonyl-CoA. ATP + Acetyl-CoA + HCO3- <=> ADP + Orthophosphate + Malonyl-CoA (R00742, EC 6.4.1.2). Catalysed by acetyl-CoA carboxylase biotin carboxyl carrier protein: KV203_04640; acetyl-CoA/propionyl-CoA/long-chain acyl-CoA carboxylase, biotin carboxylase, biotin carboxyl carrier protein: KV203_15685; acetyl-CoA/propionyl-CoA carboxylase carboxyl transferase subunit: KV203_06395.
2) Malonyl-CoA + Acyl-carrier protein <=> Malonyl-[acyl-carrier protein]. Malonyl-CoA + Acyl-carrier protein <=> CoA + Malonyl-[acyl-carrier protein] (R01626, EC 2.3.1.39, 2.3.1.-). Catalysed by [acyl-carrier-protein] S-malonyltransferase: KV203_06410; fatty acid synthase, bacteria type: KV203_05260.
3) Long-chain acyl-CoA + Malonyl-[acyl-carrier protein] => Long-chain 3-oxoacyl-[acyl-carrier protein]. Long-chain acyl-CoA + Malonyl-[acyl-carrier protein] <=> Long-chain 3-oxoacyl-[acyl-carrier protein] + CoA + CO2 (R13257, EC 2.3.1.301). Catalysed by mycobacterial beta-ketoacyl-[acyl-carrier protein] synthase III: KV203_02315, KV203_02375.
4) From the product of step 2: Long-chain acyl-[acyl-carrier protein] + Malonyl-[acyl-carrier protein] => Long-chain 3-oxoacyl-[acyl-carrier protein]. Long-chain acyl-[acyl-carrier protein] + Malonyl-[acyl-carrier protein] <=> Long-chain 3-oxoacyl-[acyl-carrier protein] + CO2 + Acyl-carrier protein (R13258, EC 2.3.1.293). Catalysed by meromycolic acid 3-oxoacyl-[acyl-carrier protein] synthase I: KV203_06400.
5) Long-chain 3-oxoacyl-[acyl-carrier protein] => Long-chain (3R)-3-hydroxyacyl-[acyl-carrier protein]. Long-chain (3R)-3-hydroxyacyl-[acyl-carrier protein] + NADP+ <=> Long-chain 3-oxoacyl-[acyl-carrier protein] + NADPH + H+ (R13259, EC 1.1.1.-). Catalysed by meromycolic acid 3-oxoacyl-[acyl-carrier protein] reductase: fabG (KV203_10200).
6) Long-chain (3R)-3-hydroxyacyl-[acyl-carrier protein] => Long-chain trans-2-enoyl-[acyl-carrier protein]. Reaction R13260. No gene is listed for this step.
7) Long-chain trans-2-enoyl-[acyl-carrier protein] => Long-chain acyl-[acyl-carrier protein]. Long-chain acyl-[acyl-carrier protein] + NAD+ <=> Long-chain trans-2-enoyl-[acyl-carrier protein] + NADH + H+ (R13261, EC 1.3.1.118). Catalysed by meromycolic acid enoyl-[acyl-carrier protein] reductase: fabI (KV203_10195).
8) From the product of step 2: Very-long-chain acyl-[acyl-carrier protein] + Malonyl-[acyl-carrier protein] => Very-long-chain 3-oxoacyl-[acyl-carrier protein]. Very-long-chain acyl-[acyl-carrier protein] + Malonyl-[acyl-carrier protein] <=> Very-long-chain 3-oxoacyl-[acyl-carrier protein] + CO2 + Acyl-carrier protein (R13262, EC 2.3.1.293). Catalysed by meromycolic acid 3-oxoacyl-[acyl-carrier protein] synthase I: KV203_06400.
9) Very-long-chain 3-oxoacyl-[acyl-carrier protein] => Very-long-chain (3R)-3-hydroxyacyl-[acyl-carrier protein]. Very-long-chain (3R)-3-hydroxyacyl-[acyl-carrier protein] + NADP+ <=> Very-long-chain 3-oxoacyl-[acyl-carrier protein] + NADPH + H+ (R13263, EC 1.1.1.-). Catalysed by meromycolic acid 3-oxoacyl-[acyl-carrier protein] reductase: fabG.
10) Very-long-chain (3R)-3-hydroxyacyl-[acyl-carrier protein] => Very-long-chain trans-2-enoyl-[acyl-carrier protein]. Reaction R13264. No gene is listed for this step.
11) Very-long-chain trans-2-enoyl-[acyl-carrier protein] => Very-long-chain acyl-[acyl-carrier protein]. Very-long-chain acyl-[acyl-carrier protein] + NAD+ <=> Very-long-chain trans-2-enoyl-[acyl-carrier protein] + NADH + H+ (R13265, EC 1.3.1.118). Catalysed by meromycolic acid enoyl-[acyl-carrier protein] reductase: fabI.
12) From the product of step 2: Ultra-long-chain mono-unsaturated acyl-[acyl-carrier protein] + Malonyl-[acyl-carrier protein] <=> Ultra-long-chain mono-unsaturated 3-oxo-fatty acyl-[acyl-carrier protein]. Ultra-long-chain mono-unsaturated acyl-[acyl-carrier protein] + Malonyl-[acyl-carrier protein] <=> Ultra-long-chain mono-unsaturated 3-oxo-fatty acyl-[acyl-carrier protein] + CO2 + Acyl-carrier protein (R13266, EC 2.3.1.293). Catalysed by meromycolic acid 3-oxoacyl-[acyl-carrier protein] synthase I: KV203_06400.
13) Ultra-long-chain mono-unsaturated 3-oxo-fatty acyl-[acyl-carrier protein] <=> Ultra-long-chain mono-unsaturated (3R)-3-hydroxyacyl-[acyl-carrier protein]. Ultra-long-chain mono-unsaturated (3R)-3-hydroxyacyl-[acyl-carrier protein] + NADP+ <=> Ultra-long-chain mono-unsaturated 3-oxo-fatty acyl-[acyl-carrier protein] + NADPH + H+ (R13267, EC 1.1.1.-). Catalysed by meromycolic acid 3-oxoacyl-[acyl-carrier protein] reductase: fabG.
14) Ultra-long-chain mono-unsaturated (3R)-3-hydroxyacyl-[acyl-carrier protein] <=> Ultra-long-chain mono-unsaturated trans-2-enoyl-[acyl-carrier protein]. Reaction R13268. No gene is listed for this step.
15) Ultra-long-chain mono-unsaturated trans-2-enoyl-[acyl-carrier protein] <=> Ultra-long-chain mono-unsaturated acyl-[acyl-carrier protein]. Ultra-long-chain mono-unsaturated acyl-[acyl-carrier protein] + NAD+ <=> Ultra-long-chain mono-unsaturated trans-2-enoyl-[acyl-carrier protein] + NADH + H+ (R13269, EC 1.3.1.118). Catalysed by meromycolic acid enoyl-[acyl-carrier protein] reductase: fabI.

Gluconeogenesis, oxaloacetate => fructose-6P (module M00003, complete in this genome):
1) Oxaloacetate <=> Phosphoenolpyruvate. GTP + Oxaloacetate <=> GDP + Phosphoenolpyruvate + CO2 (R00431, EC 4.1.1.32). Catalysed by phosphoenolpyruvate carboxykinase (GTP): KV203_18560. Alternatively: ITP + Oxaloacetate <=> IDP + Phosphoenolpyruvate + CO2 (R00726, EC 4.1.1.32). Catalysed by phosphoenolpyruvate carboxykinase (GTP): KV203_18560.
2) Phosphoenolpyruvate <=> 2-Phospho-D-glycerate. Reaction R00658 (eno), as in step 9 of module M00001.
3) 2-Phospho-D-glycerate <=> 3-Phospho-D-glycerate. Reaction R01518 (KV203_02825), as in step 8 of module M00001.
4) 3-Phospho-D-glycerate <=> 3-Phospho-D-glyceroyl phosphate. Reaction R01512 (KV203_10440), as in step 2 of module M00165.
5) 3-Phospho-D-glyceroyl phosphate <=> D-Glyceraldehyde 3-phosphate. Reaction R01061 (gap), as in step 3 of module M00165.
6) D-Glyceraldehyde 3-phosphate <=> Glycerone phosphate. Reaction R01015 (tpiA), as in step 4 of module M00165.
7) Glycerone phosphate + D-Glyceraldehyde 3-phosphate <=> D-Fructose 1,6-bisphosphate. Reaction R01068 (fbaA), as in step 5 of module M00165.
8) D-Fructose 1,6-bisphosphate <=> D-Fructose 6-phosphate. Reaction R00762 (KV203_09985, glpX), as in step 6 of module M00165.

C5 isoprenoid biosynthesis, non-mevalonate pathway (module M00096, complete in this genome):
1) D-Glyceraldehyde 3-phosphate + Pyruvate <=> 1-Deoxy-D-xylulose 5-phosphate. Pyruvate + D-Glyceraldehyde 3-phosphate <=> 1-Deoxy-D-xylulose 5-phosphate + CO2 (R05636, EC 2.2.1.7). Catalysed by 1-deoxy-D-xylulose-5-phosphate synthase: dxs (KV203_07755).
2) 1-Deoxy-D-xylulose 5-phosphate <=> 2-C-Methyl-D-erythritol 4-phosphate. 2-C-Methyl-D-erythritol 4-phosphate + NADP+ <=> 1-Deoxy-D-xylulose 5-phosphate + NADPH + H+ (R05688, EC 1.1.1.267). Catalysed by 1-deoxy-D-xylulose-5-phosphate reductoisomerase: dxr (KV203_12005).
3) 2-C-Methyl-D-erythritol 4-phosphate <=> 4-(Cytidine 5'-diphospho)-2-C-methyl-D-erythritol. 2-C-Methyl-D-erythritol 4-phosphate + CTP <=> 4-(Cytidine 5'-diphospho)-2-C-methyl-D-erythritol + Diphosphate (R05633, EC 2.7.7.60). Catalysed by 2-C-methyl-D-erythritol 4-phosphate cytidylyltransferase: ispD (KV203_17730).
4) 4-(Cytidine 5'-diphospho)-2-C-methyl-D-erythritol <=> 2-Phospho-4-(cytidine 5'-diphospho)-2-C-methyl-D-erythritol. 4-(Cytidine 5'-diphospho)-2-C-methyl-D-erythritol + ATP <=> 2-Phospho-4-(cytidine 5'-diphospho)-2-C-methyl-D-erythritol + ADP (R05634, EC 2.7.1.148). Catalysed by 4-diphosphocytidyl-2-C-methyl-D-erythritol kinase: KV203_14590.
5) 2-Phospho-4-(cytidine 5'-diphospho)-2-C-methyl-D-erythritol <=> 2-C-Methyl-D-erythritol 2,4-cyclodiphosphate. 2-Phospho-4-(cytidine 5'-diphospho)-2-C-methyl-D-erythritol <=> 2-C-Methyl-D-erythritol 2,4-cyclodiphosphate + CMP (R05637, EC 4.6.1.12). Catalysed by 2-C-methyl-D-erythritol 2,4-cyclodiphosphate synthase: ispF (KV203_17725).
6) 2-C-Methyl-D-erythritol 2,4-cyclodiphosphate <=> 1-Hydroxy-2-methyl-2-butenyl 4-diphosphate. 2-C-Methyl-D-erythritol 2,4-cyclodiphosphate + 2 Reduced ferredoxin <=> 1-Hydroxy-2-methyl-2-butenyl 4-diphosphate + H2O + 2 Oxidized ferredoxin (R08689, EC 1.17.7.1). Catalysed by (E)-4-hydroxy-3-methylbut-2-enyl-diphosphate synthase: ispG (KV203_11995). Alternatively: 1-Hydroxy-2-methyl-2-butenyl 4-diphosphate + H2O + Oxidized flavodoxin <=> 2-C-Methyl-D-erythritol 2,4-cyclodiphosphate + Reduced flavodoxin (R10859, EC 1.17.7.3). Catalysed by (E)-4-hydroxy-3-methylbut-2-enyl-diphosphate synthase: ispG.
7) 1-Hydroxy-2-methyl-2-butenyl 4-diphosphate <=> Isopentenyl diphosphate. 1-Hydroxy-2-methyl-2-butenyl 4-diphosphate + 2 Reduced ferredoxin + 2 H+ <=> Isopentenyl diphosphate + 2 Oxidized ferredoxin + H2O (R05884, EC 1.17.7.4). Catalysed by 4-hydroxy-3-methylbut-2-en-1-yl diphosphate reductase: KV203_04560.
8) Isopentenyl diphosphate <=> Dimethylallyl diphosphate (R01123, EC 5.3.3.2). Catalysed by isopentenyl-diphosphate Delta-isomerase: idi (KV203_07515).

Heme biosynthesis, bacteria, glutamyl-tRNA => coproporphyrin III => heme (module M00926, complete in this genome):
1) L-Glutamyl-tRNA(Glu) <=> (S)-4-Amino-5-oxopentanoate. L-Glutamyl-tRNA(Glu) + NADPH + H+ <=> (S)-4-Amino-5-oxopentanoate + tRNA(Glu) + NADP+ (R04109, EC 1.2.1.70). Catalysed by glutamyl-tRNA reductase: KV203_02915.
2) (S)-4-Amino-5-oxopentanoate <=> 5-Aminolevulinate. 5-Aminolevulinate <=> (S)-4-Amino-5-oxopentanoate (R02272, EC 5.4.3.8). Catalysed by glutamate-1-semialdehyde 2,1-aminomutase: hemL (KV203_02985), KV203_14365.
3) 5-Aminolevulinate <=> Porphobilinogen. 2 5-Aminolevulinate <=> Porphobilinogen + 2 H2O (R00036, EC 4.2.1.24). Catalysed by porphobilinogen synthase: hemB (KV203_02930).
4) Porphobilinogen <=> Hydroxymethylbilane. 4 Porphobilinogen + H2O <=> Hydroxymethylbilane + 4 Ammonia (R00084, EC 2.5.1.61). Catalysed by hydroxymethylbilane synthase: hemC (KV203_02920).
5) Hydroxymethylbilane <=> Uroporphyrinogen III. Hydroxymethylbilane <=> Uroporphyrinogen III + H2O (R03165, EC 4.2.1.75). Catalysed by uroporphyrinogen-III synthase: KV203_01530; uroporphyrinogen III methyltransferase / synthase: KV203_02925.
6) Uroporphyrinogen III <=> Coproporphyrinogen III. Uroporphyrinogen III <=> Coproporphyrinogen III + 4 CO2 (R03197, EC 4.1.1.37). Catalysed by uroporphyrinogen decarboxylase: hemE (KV203_07845).
7) Coproporphyrinogen III <=> Coproporphyrin III. Coproporphyrinogen III + 3 Oxygen <=> Coproporphyrin III + 3 Hydrogen peroxide (R04178, EC 1.3.3.15). Catalysed by protoporphyrinogen/coproporphyrinogen III oxidase: KV203_07850.
8) Coproporphyrin III <=> Fe-coproporphyrin III. Fe-coproporphyrin III + 2 H+ <=> Coproporphyrin III + Fe2+ (R11329, EC 4.99.1.9). Catalysed by protoporphyrin/coproporphyrin ferrochelatase: KV203_10190.
9) Fe-coproporphyrin III <=> Heme. Fe-coproporphyrin III + 2 Hydrogen peroxide <=> Heme + 2 CO2 + 4 H2O (R11522, EC 1.3.98.5). Catalysed by hydrogen peroxide-dependent heme synthase: KV203_07855.

Deoxyribonucleotide biosynthesis, ADP/GDP/CDP/UDP => dATP/dGTP/dCTP/dUTP (module M00053, complete in this genome):
1) ADP <=> dADP. dADP + Thioredoxin disulfide + H2O <=> Thioredoxin + ADP (R02017, EC 1.17.4.1). Catalysed by ribonucleoside-diphosphate reductase alpha chain: nrdE (KV203_12720); ribonucleoside-diphosphate reductase beta chain: nrdF (KV203_12685).
2) dADP <=> dATP. ATP + dADP <=> ADP + dATP (R01137, EC 2.7.4.6). Catalysed by nucleoside-diphosphate kinase: ndk (KV203_05925).
3) New starting compound: GDP <=> dGDP. dGDP + Thioredoxin disulfide + H2O <=> GDP + Thioredoxin (R02019, EC 1.17.4.1). Catalysed by ribonucleoside-diphosphate reductase alpha chain: nrdE; ribonucleoside-diphosphate reductase beta chain: nrdF.
4) dGDP <=> dGTP. ATP + dGDP <=> ADP + dGTP (R01857, EC 2.7.4.6). Catalysed by nucleoside-diphosphate kinase: ndk.
5) New starting compound: CDP <=> dCDP. dCDP + Thioredoxin disulfide + H2O <=> Thioredoxin + CDP (R02024, EC 1.17.4.1). Catalysed by ribonucleoside-diphosphate reductase alpha chain: nrdE; ribonucleoside-diphosphate reductase beta chain: nrdF.
6) dCDP <=> dCTP. ATP + dCDP <=> ADP + dCTP (R02326, EC 2.7.4.6). Catalysed by nucleoside-diphosphate kinase: ndk.
7) New starting compound: UDP <=> dUDP. dUDP + Thioredoxin disulfide + H2O <=> Thioredoxin + UDP (R02018, EC 1.17.4.1). Catalysed by ribonucleoside-diphosphate reductase alpha chain: nrdE; ribonucleoside-diphosphate reductase beta chain: nrdF.
